Glycine, serine and threonine metabolism in Mycoplasma gallisepticum (strain F)
Subsystem of Path2Models BMID000000142114, a genome-scale metabolic model of Mycoplasma gallisepticum (strain F). It holds 5 reactions and 3 genes.
The model assigns no subsystems; reactions are grouped by the KEGG pathway of their KEGG reaction, so a group may be only a fragment of its pathway. Arrows are two-way because the pipeline did not curate directions.

- 3-phospho-D-glycerate ⇌ 2-phospho-D-glycerate in the intracellular. 2-Phospho-D-glycerate 2,3-phosphomutase (EC 5.4.2.1, 5.4.2.4), encoded by MGF_1617.
- H(+) + NADH(2-) + lipoylprotein ⇌ dihydrolipoylprotein + NAD(+) in the intracellular. dihydrolipoylprotein:NAD+ oxidoreductase (EC 1.8.1.4), encoded by MGF_2598.
- NH4(+) + dihydrolipoylprotein + (6R)-5,10-methylenetetrahydrofolate ⇌ (6S)-5,6,7,8-tetrahydrofolate + S(8)-aminomethyldihydrolipoylprotein in the intracellular. S-aminomethyldihydrolipoylprotein:(6S)-tetrahydrofolate aminomethyltransferase (ammonia-forming) (EC 2.1.2.10), encoded by MGF_4004.
- (6R)-5,10-methylenetetrahydrofolate + H2O + glycine ⇌ L-serine + (6S)-5,6,7,8-tetrahydrofolate in the intracellular. 5,10-Methylenetetrahydrofolate:glycine hydroxymethyltransferase (EC 2.1.2.1), encoded by MGF_4004.
- L-serine + glyoxylate ⇌ glycine + 3-hydroxypyruvate in the intracellular. L-Serine:glyoxylate aminotransferase (EC 2.6.1.45), encoded by MGF_4004.

Genes: MGF_1617, MGF_4004, MGF_2598